Methionine Metabolism in Klebsiella pneumoniae strain KP12778
Subsystem of iYL1228 strain model KP12778, a genome-scale metabolic model of Klebsiella pneumoniae strain KP12778. It holds 21 reactions and 20 genes.

1. Homoserine O-succinyltransferase, EC 2.3.1.46
   L-Homoserine + Succinyl-CoA -> CoA + O-Succinyl-L-homoserine  (cytosol)
   Genes: metA

2. O-succinylhomoserine lyase (L-cysteine), EC 2.5.1.48
   L-Cysteine + O-Succinyl-L-homoserine -> L-Cystathionine + H+ + Succinate  (cytosol)
   Genes: metB

3. Cystathionine g lyase, EC 4.4.1.1
   L-Cystathionine + H2O -> 2-Oxobutanoate + L-Cysteine + Ammonium  (cytosol)
   Genes: metB

4. Cystathionine b-lyase, EC 4.4.1.8
   L-Cystathionine + H2O -> L-Homocysteine + Ammonium + Pyruvate  (cytosol)
   Genes: malY or metC

5. Adenosylhomocysteinase, EC 3.3.1.1
   S-Adenosyl-L-homocysteine + H2O <-> Adenosine + L-Homocysteine  (cytosol)
   Genes: KPN_02462

6. Homocysteine S-methyltransferase, EC 2.1.1, 2.1.1.10
   S-Adenosyl-L-methionine + L-Homocysteine -> S-Adenosyl-L-homocysteine + H+ + L-Methionine  (cytosol)
   Genes: mmuM

7. S-adenosylhomocysteine nucleosidase, EC 3.2.2.9
   S-Adenosyl-L-homocysteine + H2O -> Adenine + S-Ribosyl-L-homocysteine  (cytosol)
   Genes: dgt

8. S-ribosylhomocysteine cleavage enzyme, EC 4.4.1.21
   S-Ribosyl-L-homocysteine -> 4,5-dihydroxy-2,3-pentanedione + L-Homocysteine  (cytosol)
   Genes: ygaG

9. Homocysteine Methyltransferase, EC 2.1.1.10
   L-Homocysteine + S-Methyl-L-methionine -> H+ + 2 L-Methionine  (cytosol)
   Genes: mmuM

10. Methionine adenosyltransferase, EC 2.5.1.6
   ATP C10H12N5O13P3 + H2O + L-Methionine -> S-Adenosyl-L-methionine + Phosphate + Diphosphate  (cytosol)
   Genes: metK

11. Methionine synthase, EC 2.1.1.13
   5-Methyltetrahydrofolate + L-Homocysteine -> H+ + L-Methionine + 5,6,7,8-Tetrahydrofolate  (cytosol)
   Genes: metE or metH

12. L-methionine-S-oxide reductase, EC 1.8.4.13, 1.8.4.14
   L-Methionine Sulfoxide + Reduced thioredoxin -> H2O + L-Methionine + Oxidized thioredoxin  (cytosol)
   Genes: (msrA and trxA) or (msrA and trxC)

13. L-methionine-R-sulfoxide reductase, EC 1.8.4.14
   L-methionine-R-sulfoxide + Reduced thioredoxin -> H2O + L-Methionine + Oxidized thioredoxin  (cytosol)
   Genes: (yeaA and trxC) or (yeaA and trxA)

14. 5-methylthioribose kinase, EC 2.7.1.100
   5-Methylthio-D-ribose + ATP C10H12N5O13P3 -> 5-Methylthio-5-deoxy-D-ribose 1-phosphate + ADP C10H12N5O10P2 + H+  (cytosol)
   Genes: KPN_00626

15. 5-methylthioribose-1-phosphate isomerase, EC 5.3.1.23
   5-Methylthio-5-deoxy-D-ribose 1-phosphate <-> 5-Methylthio-5-deoxy-D-ribulose 1-phosphate  (cytosol)
   Genes: KPN_00627

16. 5-Methylthio-5-deoxy-D-ribulose 1-phosphate dehydratase, EC 4.2.1.109
   5-Methylthio-5-deoxy-D-ribulose 1-phosphate -> 2,3-diketo-5-methylthio-1-phosphopentane + H2O  (cytosol)

17. 2;3-diketo-5-methylthiopentyl-1-phosphate enolase, EC 3.1.3.77, 5.3.2.5
   2,3-diketo-5-methylthio-1-phosphopentane -> 2-Hydroxy-3-keto-5-methylthiopentenyl-1-phosphate  (cytosol)

18. 2-hydroxy-3-keto-5-methylthiopentenyl-1-phosphate phosphatase, EC 3.1.3.77, 3.1.3.87
   H2O + 2-Hydroxy-3-keto-5-methylthiopentenyl-1-phosphate -> 1,2-Dihydroxy-5-(methylthio)pent-1-en-3-one + Phosphate  (cytosol)

19. Acireductone dioxygenase, EC 1.13.11.54
   1,2-Dihydroxy-5-(methylthio)pent-1-en-3-one + O2 -> 4-Methylthio-2-oxobutanoate + Formate + H+  (cytosol)

20. Methionine transaminase, EC 2.6.1.5, 2.6.1.57
   4-Methylthio-2-oxobutanoate + L-Glutamate -> 2-Oxoglutarate + H+ + L-Methionine  (cytosol)
   Genes: KPN_01365 or tyrB

21. Acireductone dioxygenase, EC 1.13.11.53
   1,2-Dihydroxy-5-(methylthio)pent-1-en-3-one + O2 -> Carbon monoxide + Formate + H+ + 3-methylthiopropionate  (cytosol)
   Genes: KPN_00643

Genes: KPN_02462, dgt, KPN_01365, tyrB, KPN_00643, metB, malY, metC, mmuM, metA, metK, metE, metH, msrA, trxA, trxC, yeaA, KPN_00627, KPN_00626, ygaG